A KEGG organism pathway
Organism: Pseudomonas protegens CHA0 (Prokaryotes > Bacteria > other Gammaproteobacteria > Pseudomonas)
The steps and any description are KEGG's general ones. This genome's genes are matched to them by orthology.

Genes:
- ldc (PFLCHA0_c08810): lysine/ornithine decarboxylase Ldc [K01581; EC 4.1.1.17]
- petA (PFLCHA0_c50550): ubiquinol-cytochrome c reductase iron-sulfur subunit PetA [K00411; EC 7.1.1.8]

The pathway described above: Efferocytosis - Pseudomonas protegens CHA0
KEGG pathway pprc04148
Class: Cellular Processes > Transport and catabolism
